Propanoate metabolism in Lactobacillus johnsonii
Subsystem of Lactobacillus johnsonii strain UBA1156 (Tjmoutinho/Lactobacillus), a genome-scale metabolic model of Lactobacillus johnsonii. It holds 5 reactions and 8 genes.
The model file names no subsystems; reactions are grouped by the subsystem or pathway that their identifiers have in BiGG, VMH, KEGG or MetaCyc, so a group may be only a fragment of its pathway.

reaction | equation | compartment | EC | gene rule | PMID
rxn00258_c: Malonyl-CoA:pyruvate carboxytransferase | Pyruvate + Malonyl-CoA <=> Acetyl-CoA + Oxaloacetate | cytosol | 2.1.3.1 | 33959_._342_._peg_._521 | -
rxn00678_c: (S)-2-Methyl-3-oxopropanoyl-CoA:pyruvate carboxyltransferase | Pyruvate + D-methylmalonyl-CoA <=> Oxaloacetate + Propionyl-CoA | cytosol | 2.1.3.1 | 33959_._342_._peg_._521 | -
rxn00670_c: propanoyl-CoA:phosphate propanoyltransferase | Phosphate + Propionyl-CoA <=> CoA + Propionyl phosphate | cytosol | 2.3.1.-, 2.3.1.222, 2.3.1.8 | 33959_._342_._peg_._838 | -
rxn00985_c: ATP:propanoate phosphotransferase | ATP + Propionate <=> ADP + Propionyl phosphate | cytosol | 2.7.2.1, 2.7.2.15 | 33959_._342_._peg_._866 or 33959_._342_._peg_._968 | -
rxn00741_c: 2-Hydroxybutyrate:NAD+ oxidoreductase | NAD + 2-Hydroxybutyrate <=> NADH + H+ + 2-Oxobutyrate | cytosol | 1.1.1.27 | 33959_._342_._peg_._1129 or 33959_._342_._peg_._1190 or 33959_._342_._peg_._1691 or 33959_._342_._peg_._671 | -

Genes: 33959_._342_._peg_._521, 33959_._342_._peg_._838, 33959_._342_._peg_._866, 33959_._342_._peg_._968, 33959_._342_._peg_._1129, 33959_._342_._peg_._1190, 33959_._342_._peg_._1691, 33959_._342_._peg_._671